Cardiolipin Biosynthesis CL(i-12:0/15:0/20:0/23:0) (SMP0311550)

Organism: Mus musculus
Category: Metabolite Pathway / Metabolic

Description:
Cardiolipin (CL) is an important component of the inner mitochondrial membrane where it constitutes about 20% of the total lipid composition. It is essential for the optimal function of numerous enzymes that are involved in mitochondrial energy metabolism (Wikipedia). Cardiolipin biosynthesis occurs mainly in the mitochondria, but there also exists an alternative synthesis route for CDP-diacylglycerol that takes place in the endoplasmic reticulum. This second route may supplement this pathway. All membrane-localized enzymes are coloured dark green in the image. First, dihydroxyacetone phosphate (or glycerone phosphate) from glycolysis is used by the cytosolic enzyme glycerol-3-phosphate dehydrogenase [NAD(+)] to synthesize sn-glycerol 3-phosphate. Second, the mitochondrial outer membrane enzyme glycerol-3-phosphate acyltransferase esterifies an acyl-group to the sn-1 position of sn-glycerol 3-phosphate to form 1-acyl-sn-glycerol 3-phosphate (lysophosphatidic acid or LPA). Third, the enzyme 1-acyl-sn-glycerol-3-phosphate acyltransferase converts LPA into phosphatidic acid (PA or 1,2-diacyl-sn-glycerol 3-phosphate) by esterifying an acyl-group to the sn-2 position of the glycerol backbone. PA is then transferred to the inner mitochondrial membrane to continue cardiolipin synthesis. Fourth, magnesium-dependent phosphatidate cytidylyltransferase catalyzes the conversion of PA into CDP-diacylglycerol. Fifth, CDP-diacylglycerol--glycerol-3-phosphate 3-phosphatidyltransferase synthesizes phosphatidylglycerophosphate (PGP). Sixth, phosphatidylglycerophosphatase and protein-tyrosine phosphatase dephosphorylates PGP to form phosphatidylglycerol (PG). Last, cardiolipin synthase catalyzes the synthesis of cardiolipin by transferring a phosphatidyl group from a second CDP-diacylglycerol to PG. It requires a divalent metal cation cofactor.

Proteins:
Glycerol-3-phosphate dehydrogenase [NAD(+)], cytoplasmic (Gpd1, P13707); Glycerol-3-phosphate dehydrogenase [NAD(+)], cytoplasmic (Gpd1, Q5DTS5); 1-Acyl-sn-glycerol-3-phosphate acyltransferase epsilon (Agpat5, Q9D1E8); 1-acyl-sn-glycerol-3-phosphate acyltransferase epsilon (Agpat5, Q8CGN6); Phosphatidate cytidylyltransferase 2 (Cds2, Q99L43); Phosphatidate cytidylyltransferase 2 (Cds2, Q6NSU1); CDP-diacylglycerol--glycerol-3-phosphate 3-phosphatidyltransferase, mitochondrial (Pgs1, Q8BHF7); CDP-diacylglycerol--glycerol-3-phosphate 3-phosphatidyltransferase, mitochondrial (Pgs1, Q8R4R7); Phosphatidylglycerophosphatase and protein-tyrosine phosphatase 1 (Ptpmt1, Q66GT5); Phosphatidylglycerophosphatase and protein-tyrosine phosphatase 1 (Ptpmt1, Q9D622); Glycerol-3-phosphate acyltransferase; Cardiolipin synthase

Genes in the diagram:
Gpam, Crls1

Metabolites:
Coenzyme A; Cytidine monophosphate; Cytidine triphosphate; Dihydroxyacetone phosphate; Glycerol 3-phosphate; Hydrogen Ion; Isododecanoyl-CoA; LysoPA(i-12:0/0:0); NAD; NADH; Pentadecanoyl-CoA; PG(16:0/16:0); Phosphate; Pyrophosphate; Water

Reactions among these elements:
1. Dihydroxyacetone phosphate + NADH => Glycerol 3-phosphate + NAD; enzyme: Glycerol-3-phosphate dehydrogenase [NAD(+)], cytoplasmic (Gpd1)
2. Isododecanoyl-CoA + Glycerol 3-phosphate => Coenzyme A + LysoPA(i-12:0/0:0); enzyme: Glycerol-3-phosphate acyltransferase

References:
PMID 3027100, PMID 3755721, PMID 3015943, PMID 1721057, PMID 16682971, PMID 16141072